Biosynthesis of cofactors - Geobacillus sp. GHH01 (part 1 of 2)
KEGG pathway ggh01240
Organism: Geobacillus sp. GHH01 (Prokaryotes > Bacteria > Bacilli > Geobacillus)
The steps and any description are KEGG's general ones. This genome's genes are matched to them by orthology.
Class: Pathway map

[Cobalamin biosynthesis, cobyrinate a,c-diamide => cobalamin (module M00122, complete in this genome)]
(1) Cob(II)yrinate a,c diamide => Adenosyl cobyrinate a,c diamide. 2 ATP + 2 Cob(II)yrinate a,c diamide + [Reduced NADPH---hemoprotein reductase] <=> 2 Triphosphate + 2 Adenosyl cobyrinate a,c diamide + [Oxidized NADPH---hemoprotein reductase] (R12184, EC 2.5.1.17). Catalysed by cob(I)alamin adenosyltransferase: yvqK (GHH_c23450); cob(I)alamin adenosyltransferase: cobO (GHH_c18350).
(2) Adenosyl cobyrinate a,c diamide => Adenosyl cobyrinate hexaamide. Adenosyl cobyrinate a,c diamide + 4 L-Glutamine + 4 ATP + 4 H2O <=> Adenosyl cobyrinate hexaamide + 4 L-Glutamate + 4 Orthophosphate + 4 ADP (R05225, EC 6.3.5.10). Catalysed by adenosylcobyric acid synthase: cobQ (GHH_c18380).
(3) Adenosyl cobyrinate hexaamide => Adenosyl cobinamide. ATP + Adenosyl cobyrinate hexaamide + (R)-1-Aminopropan-2-ol <=> ADP + Orthophosphate + Adenosyl cobinamide (R07302, EC 6.3.1.10). Catalysed by adenosylcobinamide-phosphate synthase: cobD (GHH_c23510).
(4) Adenosyl cobinamide => Adenosyl cobinamide phosphate. Adenosyl cobinamide + ATP <=> Adenosyl cobinamide phosphate + ADP (R05221, EC 2.7.1.156). Catalysed by adenosylcobinamide kinase / adenosylcobinamide-phosphate guanylyltransferase: GHH_c23490. Alternatively: Adenosyl cobinamide + GTP <=> Adenosyl cobinamide phosphate + GDP (R06558, EC 2.7.1.156). Catalysed by adenosylcobinamide kinase / adenosylcobinamide-phosphate guanylyltransferase: GHH_c23490.
  Alternative to steps 3-4: Adenosyl cobyrinate hexaamide => Adenosyl cobinamide phosphate. Adenosyl cobyrinate hexaamide + D-1-Aminopropan-2-ol O-phosphate + ATP <=> Adenosyl cobinamide phosphate + ADP + Orthophosphate (R06529, EC 6.3.1.10). Catalysed by adenosylcobinamide-phosphate synthase: cobD.
(5) Adenosyl cobinamide phosphate => Adenosine-GDP-cobinamide. Adenosyl cobinamide phosphate + GTP <=> Adenosine-GDP-cobinamide + Diphosphate (R05222, EC 2.7.7.62). Catalysed by adenosylcobinamide kinase / adenosylcobinamide-phosphate guanylyltransferase: GHH_c23490.
(6) New starting compound: Dimethylbenzimidazole => N1-(5-Phospho-alpha-D-ribosyl)-5,6-dimethylbenzimidazole. Nicotinate D-ribonucleotide + Dimethylbenzimidazole <=> Nicotinate + N1-(5-Phospho-alpha-D-ribosyl)-5,6-dimethylbenzimidazole + H+ (R04148, EC 2.4.2.21). Catalysed by nicotinate-nucleotide--dimethylbenzimidazole phosphoribosyltransferase: cobT (GHH_c18370).
(7) N1-(5-Phospho-alpha-D-ribosyl)-5,6-dimethylbenzimidazole => alpha-Ribazole. N1-(5-Phospho-alpha-D-ribosyl)-5,6-dimethylbenzimidazole + H2O <=> alpha-Ribazole + Orthophosphate (R04594, EC 3.1.3.73). Catalysed by alpha-ribazole phosphatase: GHH_c23470.
(8) Adenosine-GDP-cobinamide + alpha-Ribazole => Cobamide coenzyme. Cobamide coenzyme + GMP <=> Adenosine-GDP-cobinamide + alpha-Ribazole (R05223, EC 2.7.8.26). Catalysed by adenosylcobinamide-GDP ribazoletransferase: cobS (GHH_c23480).

[Riboflavin biosynthesis, plants and bacteria, GTP => riboflavin/FMN/FAD (module M00125, complete in this genome)]
(1) GTP => 2,5-Diamino-6-(5-phospho-D-ribosylamino)pyrimidin-4(3H)-one. GTP + 4 H2O <=> Formate + 2,5-Diamino-6-(5-phospho-D-ribosylamino)pyrimidin-4(3H)-one + 2 Orthophosphate (R00425, EC 3.5.4.25). Catalysed by 3,4-dihydroxy 2-butanone 4-phosphate synthase / GTP cyclohydrolase II: ribA (GHH_c23820).
(2) 2,5-Diamino-6-(5-phospho-D-ribosylamino)pyrimidin-4(3H)-one => 5-Amino-6-(5'-phosphoribosylamino)uracil. 2,5-Diamino-6-(5-phospho-D-ribosylamino)pyrimidin-4(3H)-one + H2O <=> 5-Amino-6-(5'-phosphoribosylamino)uracil + Ammonia (R03459, EC 3.5.4.26). Catalysed by diaminohydroxyphosphoribosylaminopyrimidine deaminase / 5-amino-6-(5-phosphoribosylamino)uracil reductase: ribD (GHH_c23840).
(3) 5-Amino-6-(5'-phosphoribosylamino)uracil => 5-Amino-6-(5'-phospho-D-ribitylamino)uracil. 5-Amino-6-(5'-phospho-D-ribitylamino)uracil + NADP+ <=> 5-Amino-6-(5'-phosphoribosylamino)uracil + NADPH + H+ (R03458, EC 1.1.1.193). Catalysed by diaminohydroxyphosphoribosylaminopyrimidine deaminase / 5-amino-6-(5-phosphoribosylamino)uracil reductase: ribD.
(4) 5-Amino-6-(5'-phospho-D-ribitylamino)uracil => 5-Amino-6-(1-D-ribitylamino)uracil. 5-Amino-6-(5'-phospho-D-ribitylamino)uracil + H2O <=> 5-Amino-6-(1-D-ribitylamino)uracil + Orthophosphate (R07280, EC 3.1.3.104). Catalysed by 5-amino-6-(5-phospho-D-ribitylamino)uracil phosphatase: yitU (GHH_c06970).
(5) New starting compound: D-Ribulose 5-phosphate => L-3,4-Dihydroxybutan-2-one 4-phosphate. D-Ribulose 5-phosphate <=> L-3,4-Dihydroxybutan-2-one 4-phosphate + Formate (R07281, EC 4.1.99.12). Catalysed by 3,4-dihydroxy 2-butanone 4-phosphate synthase / GTP cyclohydrolase II: ribA.
(6) 5-Amino-6-(1-D-ribitylamino)uracil + L-3,4-Dihydroxybutan-2-one 4-phosphate => 6,7-Dimethyl-8-(D-ribityl)lumazine. 5-Amino-6-(1-D-ribitylamino)uracil + L-3,4-Dihydroxybutan-2-one 4-phosphate <=> 6,7-Dimethyl-8-(D-ribityl)lumazine + 2 H2O + Orthophosphate (R04457, EC 2.5.1.78). Catalysed by 6,7-dimethyl-8-ribityllumazine synthase: ribH (GHH_c23810).
(7) 6,7-Dimethyl-8-(D-ribityl)lumazine => Riboflavin. 2 6,7-Dimethyl-8-(D-ribityl)lumazine <=> Riboflavin + 5-Amino-6-(1-D-ribitylamino)uracil (R00066, EC 2.5.1.9). Catalysed by riboflavin synthase: ribE (GHH_c23830).
(8) Riboflavin => FMN. ATP + Riboflavin <=> ADP + FMN (R00549, EC 2.7.1.26). Catalysed by riboflavin kinase / FMN adenylyltransferase: ribC (GHH_c11920).
(9) FMN => FAD. ATP + FMN <=> Diphosphate + FAD (R00161, EC 2.7.7.2). Catalysed by riboflavin kinase / FMN adenylyltransferase: ribC.

[Menaquinone biosynthesis, chorismate (+ polyprenyl-PP) => menaquinol (module M00116, complete in this genome)]
(1) Chorismate <=> Isochorismate (R01717, EC 5.4.4.2). Catalysed by menaquinone-specific isochorismate synthase: menF (GHH_c29510).
(2) Isochorismate => 2-Succinyl-5-enolpyruvyl-6-hydroxy-3-cyclohexene-1-carboxylate. Isochorismate + 2-Oxoglutarate <=> 2-Succinyl-5-enolpyruvyl-6-hydroxy-3-cyclohexene-1-carboxylate + CO2 (R08165, EC 2.2.1.9). Catalysed by 2-succinyl-5-enolpyruvyl-6-hydroxy-3-cyclohexene-1-carboxylate synthase: menD (GHH_c29500).
(3) 2-Succinyl-5-enolpyruvyl-6-hydroxy-3-cyclohexene-1-carboxylate => (1R,6R)-6-Hydroxy-2-succinylcyclohexa-2,4-diene-1-carboxylate. 2-Succinyl-5-enolpyruvyl-6-hydroxy-3-cyclohexene-1-carboxylate <=> (1R,6R)-6-Hydroxy-2-succinylcyclohexa-2,4-diene-1-carboxylate + Pyruvate (R08166, EC 4.2.99.20). Catalysed by 2-succinyl-6-hydroxy-2,4-cyclohexadiene-1-carboxylate synthase: ytxM (GHH_c29490).
(4) (1R,6R)-6-Hydroxy-2-succinylcyclohexa-2,4-diene-1-carboxylate => 2-Succinylbenzoate. 2-Succinylbenzoate + H2O <=> (1R,6R)-6-Hydroxy-2-succinylcyclohexa-2,4-diene-1-carboxylate (R04031, EC 4.2.1.113). Catalysed by o-succinylbenzoate synthase: menC (GHH_c08670).
(5) 2-Succinylbenzoate => 2-Succinylbenzoyl-CoA. ATP + 2-Succinylbenzoate + CoA <=> AMP + Diphosphate + 2-Succinylbenzoyl-CoA (R04030, EC 6.2.1.26). Catalysed by o-succinylbenzoate---CoA ligase: menE3 (GHH_c29470).
(6) 2-Succinylbenzoyl-CoA => 1,4-Dihydroxy-2-naphthoyl-CoA. 2-Succinylbenzoyl-CoA <=> 1,4-Dihydroxy-2-naphthoyl-CoA + H2O (R07263, EC 4.1.3.36). Catalysed by naphthoate synthase: menB (GHH_c29480).
(7) 1,4-Dihydroxy-2-naphthoyl-CoA => 1,4-Dihydroxy-2-naphthoate. 1,4-Dihydroxy-2-naphthoyl-CoA + H2O <=> 1,4-Dihydroxy-2-naphthoate + CoA (R07262, EC 3.1.2.28). Catalysed by 1,4-dihydroxy-2-naphthoyl-CoA hydrolase: yuxO (GHH_c15800).
(8) 1,4-Dihydroxy-2-naphthoate + all-trans-Polyprenyl diphosphate => Demethylmenaquinol. all-trans-Polyprenyl diphosphate + 1,4-Dihydroxy-2-naphthoate <=> Demethylmenaquinol + Diphosphate + CO2 (R10757, EC 2.5.1.74). Catalysed by 1,4-dihydroxy-2-naphthoate polyprenyltransferase: menA (GHH_c29520), GHH_c35160.
(9) Demethylmenaquinol => Menaquinol. Demethylmenaquinol + S-Adenosyl-L-methionine <=> Menaquinol + S-Adenosyl-L-homocysteine (R09736, EC 2.1.1.163). Catalysed by demethylmenaquinone methyltransferase / 2-methoxy-6-polyprenyl-1,4-benzoquinol methylase: menH (GHH_c23000).

[Heme biosynthesis, bacteria, glutamyl-tRNA => coproporphyrin III => heme (module M00926, complete in this genome)]
(1) L-Glutamyl-tRNA(Glu) => (S)-4-Amino-5-oxopentanoate. L-Glutamyl-tRNA(Glu) + NADPH + H+ <=> (S)-4-Amino-5-oxopentanoate + tRNA(Glu) + NADP+ (R04109, EC 1.2.1.70). Catalysed by glutamyl-tRNA reductase: hemA (GHH_c27250).
(2) (S)-4-Amino-5-oxopentanoate => 5-Aminolevulinate. 5-Aminolevulinate <=> (S)-4-Amino-5-oxopentanoate (R02272, EC 5.4.3.8). Catalysed by glutamate-1-semialdehyde 2,1-aminomutase: gsaB (GHH_c04940), hemL (GHH_c27200).
(3) 5-Aminolevulinate => Porphobilinogen. 2 5-Aminolevulinate <=> Porphobilinogen + 2 H2O (R00036, EC 4.2.1.24). Catalysed by porphobilinogen synthase: hemB (GHH_c27210).
(4) Porphobilinogen => Hydroxymethylbilane. 4 Porphobilinogen + H2O <=> Hydroxymethylbilane + 4 Ammonia (R00084, EC 2.5.1.61). Catalysed by hydroxymethylbilane synthase: hemC (GHH_c27230).
(5) Hydroxymethylbilane => Uroporphyrinogen III. Hydroxymethylbilane <=> Uroporphyrinogen III + H2O (R03165, EC 4.2.1.75). Catalysed by uroporphyrinogen-III synthase: yjjA (GHH_c18730), hemD (GHH_c27220).
(6) Uroporphyrinogen III => Coproporphyrinogen III. Uroporphyrinogen III <=> Coproporphyrinogen III + 4 CO2 (R03197, EC 4.1.1.37). Catalysed by uroporphyrinogen decarboxylase: hemE (GHH_c06120).
(7) Coproporphyrinogen III => Coproporphyrin III. Coproporphyrinogen III + 3 Oxygen <=> Coproporphyrin III + 3 Hydrogen peroxide (R04178, EC 1.3.3.15). Catalysed by protoporphyrinogen/coproporphyrinogen III oxidase: hemY (GHH_c06140).
(8) Coproporphyrin III => Fe-coproporphyrin III. Fe-coproporphyrin III + 2 H+ <=> Coproporphyrin III + Fe2+ (R11329, EC 4.99.1.9). Catalysed by protoporphyrin/coproporphyrin ferrochelatase: hemH (GHH_c06130).
(9) Fe-coproporphyrin III => Heme. Fe-coproporphyrin III + 2 Hydrogen peroxide <=> Heme + 2 CO2 + 4 H2O (R11522, EC 1.3.98.5). Catalysed by hydrogen peroxide-dependent heme synthase: ywfI (GHH_c35120).

[Siroheme biosynthesis, glutamyl-tRNA => siroheme (module M00846, complete in this genome)]
(1) L-Glutamyl-tRNA(Glu) => (S)-4-Amino-5-oxopentanoate. Reaction R04109 (hemA), as in step 1 of module M00926.
(2) (S)-4-Amino-5-oxopentanoate => 5-Aminolevulinate. Reaction R02272 (gsaB, hemL), as in step 2 of module M00926.
(3) 5-Aminolevulinate => Porphobilinogen. Reaction R00036 (hemB), as in step 3 of module M00926.
(4) Porphobilinogen => Hydroxymethylbilane. Reaction R00084 (hemC), as in step 4 of module M00926.
(5) Hydroxymethylbilane => Uroporphyrinogen III. Reaction R03165 (yjjA, hemD), as in step 5 of module M00926.
(6) Uroporphyrinogen III => Precorrin 2. 2 S-Adenosyl-L-methionine + Uroporphyrinogen III <=> 2 S-Adenosyl-L-homocysteine + Precorrin 2 (R03194, EC 2.1.1.107). Catalysed by uroporphyrin-III C-methyltransferase: cysG (GHH_c04290), cobA (GHH_c18360).
(7) Precorrin 2 => Sirohydrochlorin. Precorrin 2 + NAD+ <=> Sirohydrochlorin + NADH + H+ (R03947, EC 1.3.1.76). Catalysed by precorrin-2 dehydrogenase: GHH_c04220.
(8) Sirohydrochlorin => Siroheme. Siroheme + 2 H+ <=> Fe2+ + Sirohydrochlorin (R02864, EC 4.99.1.4). Catalysed by sirohydrochlorin ferrochelatase: GHH_c04280.

[Tetrahydrofolate biosynthesis, GTP => THF (module M00126, complete in this genome)]
(1) GTP => Formamidopyrimidine nucleoside triphosphate. GTP + H2O <=> Formamidopyrimidine nucleoside triphosphate (R00428, EC 3.5.4.16). Catalysed by GTP cyclohydrolase IA: folE (GHH_c23030).
(2) Formamidopyrimidine nucleoside triphosphate => 2,5-Diaminopyrimidine nucleoside triphosphate. Formamidopyrimidine nucleoside triphosphate + H2O <=> 2,5-Diaminopyrimidine nucleoside triphosphate + Formate (R05046, EC 3.5.4.16). Catalysed by GTP cyclohydrolase IA: folE.
(3) 2,5-Diaminopyrimidine nucleoside triphosphate <=> 2,5-Diamino-6-(5'-triphosphoryl-3',4'-trihydroxy-2'-oxopentyl)-amino-4-oxopyrimidine (R05048, EC 3.5.4.16). Catalysed by GTP cyclohydrolase IA: folE.
(4) 2,5-Diamino-6-(5'-triphosphoryl-3',4'-trihydroxy-2'-oxopentyl)-amino-4-oxopyrimidine => 7,8-Dihydroneopterin 3'-triphosphate. 7,8-Dihydroneopterin 3'-triphosphate + H2O <=> 2,5-Diamino-6-(5'-triphosphoryl-3',4'-trihydroxy-2'-oxopentyl)-amino-4-oxopyrimidine (R04639, EC 3.5.4.16). Catalysed by GTP cyclohydrolase IA: folE.
(5) 7,8-Dihydroneopterin 3'-triphosphate => Dihydroneopterin phosphate. Reaction R04638. No gene is listed for this step.
(6) Dihydroneopterin phosphate => 7,8-Dihydroneopterin. Reaction R04621. No gene is listed for this step.
  Alternative to steps 5-6: 7,8-Dihydroneopterin 3'-triphosphate => 7,8-Dihydroneopterin. 7,8-Dihydroneopterin 3'-triphosphate + 3 H2O <=> 7,8-Dihydroneopterin + 3 Orthophosphate (R04620, EC 3.1.3.1). Catalysed by alkaline phosphatase: phoA (GHH_c27830).
(7) 7,8-Dihydroneopterin => 6-(Hydroxymethyl)-7,8-dihydropterin. 7,8-Dihydroneopterin <=> Glycolaldehyde + 6-(Hydroxymethyl)-7,8-dihydropterin (R03504, EC 4.1.2.25). Catalysed by 7,8-dihydroneopterin aldolase/epimerase/oxygenase: folB (GHH_c00810).
(8) 6-(Hydroxymethyl)-7,8-dihydropterin => 6-Hydroxymethyl-7,8-dihydropterin diphosphate. ATP + 6-(Hydroxymethyl)-7,8-dihydropterin <=> AMP + 6-Hydroxymethyl-7,8-dihydropterin diphosphate (R03503, EC 2.7.6.3). Catalysed by 2-amino-4-hydroxy-6-hydroxymethyldihydropteridine diphosphokinase: folK (GHH_c00820).
(9) From the product of step 7: 6-(Hydroxymethyl)-7,8-dihydropterin => Dihydropteroate. 6-(Hydroxymethyl)-7,8-dihydropterin + 4-Aminobenzoate <=> Dihydropteroate + H2O (R03066, EC 2.5.1.15). Catalysed by dihydropteroate synthase: sul (GHH_c00800).
(10) From the product of step 8: 6-Hydroxymethyl-7,8-dihydropterin diphosphate => Dihydropteroate. 6-Hydroxymethyl-7,8-dihydropterin diphosphate + 4-Aminobenzoate <=> Diphosphate + Dihydropteroate (R03067, EC 2.5.1.15). Catalysed by dihydropteroate synthase: sul.
(11) Dihydropteroate => Dihydrofolate. ATP + Dihydropteroate + L-Glutamate <=> ADP + Orthophosphate + Dihydrofolate (R02237, EC 6.3.2.12, 6.3.2.17). Catalysed by dihydrofolate synthase / folylpolyglutamate synthase: folC (GHH_c27150).
(12) Dihydrofolate <=> Tetrahydrofolate. Tetrahydrofolate + NAD+ <=> Dihydrofolate + NADH + H+ (R00936, EC 1.5.1.3). Catalysed by dihydrofolate reductase: dfrA (GHH_c18190). Alternatively: Tetrahydrofolate + NADP+ <=> Dihydrofolate + NADPH + H+ (R00939, EC 1.5.1.3). Catalysed by dihydrofolate reductase: dfrA.

[Pyrimidine ribonucleotide biosynthesis, UMP => UDP/UTP,CDP/CTP (module M00052, complete in this genome)]
(1) UMP <=> UDP. ATP + UMP <=> ADP + UDP (R00158, EC 2.7.4.22). Catalysed by uridylate kinase: pyrH (GHH_c11760).
(2) UDP <=> UTP. ATP + UDP <=> ADP + UTP (R00156, EC 2.7.4.6). Catalysed by nucleoside-diphosphate kinase: ndk (GHH_c22980).
(3) UTP => CTP. ATP + UTP + Ammonia <=> ADP + Orthophosphate + CTP (R00571, EC 6.3.4.2). Catalysed by CTP synthase: pyrG (GHH_c34850). Alternatively: ATP + UTP + L-Glutamine + H2O <=> ADP + Orthophosphate + CTP + L-Glutamate (R00573, EC 6.3.4.2). Catalysed by CTP synthase: pyrG.
(4) CTP <=> CDP. ATP + CDP <=> ADP + CTP (R00570, EC 2.7.4.6). Catalysed by nucleoside-diphosphate kinase: ndk.

[Pantothenate biosynthesis, valine/L-aspartate => pantothenate (module M00119, complete in this genome)]
(1) L-Valine <=> 3-Methyl-2-oxobutanoic acid. L-Valine + 2-Oxoglutarate <=> 3-Methyl-2-oxobutanoic acid + L-Glutamate (R01214, EC 2.6.1.42). Catalysed by branched-chain amino acid aminotransferase: ilvE (GHH_c27400).
(2) 3-Methyl-2-oxobutanoic acid => 2-Dehydropantoate. 5,10-Methylenetetrahydrofolate + 3-Methyl-2-oxobutanoic acid + H2O <=> Tetrahydrofolate + 2-Dehydropantoate (R01226, EC 2.1.2.11). Catalysed by 3-methyl-2-oxobutanoate hydroxymethyltransferase: panB (GHH_c22680).
(3) 2-Dehydropantoate => (R)-Pantoate. (R)-Pantoate + NADP+ <=> 2-Dehydropantoate + NADPH + H+ (R02472, EC 1.1.1.169). Catalysed by 2-dehydropantoate 2-reductase: ykpB (GHH_c05660), ylbQ (GHH_c10450).
(4) New starting compound: L-Aspartate => beta-Alanine. L-Aspartate <=> beta-Alanine + CO2 (R00489, EC 4.1.1.11). Catalysed by aspartate 1-decarboxylase: panD (GHH_c22660).
(5) (R)-Pantoate + beta-Alanine => Pantothenate. ATP + (R)-Pantoate + beta-Alanine <=> AMP + Diphosphate + Pantothenate (R02473, EC 6.3.2.1). Catalysed by pantoate--beta-alanine ligase: panC (GHH_c22670).

[Coenzyme A biosynthesis, pantothenate => CoA (module M00120, complete in this genome)]
(1) Pantothenate => D-4'-Phosphopantothenate. ATP + Pantothenate <=> ADP + D-4'-Phosphopantothenate (R03018, EC 2.7.1.33). Catalysed by type III pantothenate kinase: coaX (GHH_c00740).
(2) D-4'-Phosphopantothenate => (R)-4'-Phosphopantothenoyl-L-cysteine. CTP + D-4'-Phosphopantothenate + L-Cysteine <=> CMP + Diphosphate + (R)-4'-Phosphopantothenoyl-L-cysteine (R04231, EC 6.3.2.5). Catalysed by phosphopantothenoylcysteine decarboxylase / phosphopantothenate---cysteine ligase: coaBC (GHH_c10950).
(3) (R)-4'-Phosphopantothenoyl-L-cysteine => Pantetheine 4'-phosphate. (R)-4'-Phosphopantothenoyl-L-cysteine <=> Pantetheine 4'-phosphate + CO2 (R03269, EC 4.1.1.36). Catalysed by phosphopantothenoylcysteine decarboxylase / phosphopantothenate---cysteine ligase: coaBC.
(4) Pantetheine 4'-phosphate => Dephospho-CoA. ATP + Pantetheine 4'-phosphate <=> Diphosphate + Dephospho-CoA (R03035, EC 2.7.7.3). Catalysed by pantetheine-phosphate adenylyltransferase: coaD (GHH_c10360).
(5) Dephospho-CoA => CoA. ATP + Dephospho-CoA <=> ADP + CoA (R00130, EC 2.7.1.24). Catalysed by dephospho-CoA kinase: coaE (GHH_c28090).

[Biotin biosynthesis, pimeloyl-ACP/CoA => biotin (module M00123, complete in this genome)]
(1) Pimeloyl-[acyl-carrier protein] => 8-Amino-7-oxononanoate. Pimeloyl-[acyl-carrier protein] + L-Alanine <=> 8-Amino-7-oxononanoate + Acyl-carrier protein + CO2 (R10124, EC 2.3.1.47). Catalysed by 8-amino-7-oxononanoate synthase: kbl (GHH_c22120).
(2) New starting compound: Pimeloyl-CoA => 8-Amino-7-oxononanoate. Pimeloyl-CoA + L-Alanine <=> 8-Amino-7-oxononanoate + CoA + CO2 (R03210, EC 2.3.1.47). Catalysed by 8-amino-7-oxononanoate synthase: kbl.
(3) 8-Amino-7-oxononanoate => 7,8-Diaminononanoate. S-Adenosyl-L-methionine + 8-Amino-7-oxononanoate <=> S-Adenosyl-4-methylthio-2-oxobutanoate + 7,8-Diaminononanoate (R03231, EC 2.6.1.62). Catalysed by adenosylmethionine---8-amino-7-oxononanoate aminotransferase: bioA (GHH_c30900).
(4) 7,8-Diaminononanoate => Dethiobiotin. ATP + 7,8-Diaminononanoate + CO2 <=> ADP + Orthophosphate + Dethiobiotin (R03182, EC 6.3.3.3). Catalysed by dethiobiotin synthetase: bioD (GHH_c30910).
(5) Dethiobiotin => Biotin. Dethiobiotin + Sulfur donor + 2 S-Adenosyl-L-methionine + 2 e- + 2 H+ <=> Biotin + 2 L-Methionine + 2 5'-Deoxyadenosine (R01078, EC 2.8.1.6). Catalysed by biotin synthase: bioB (GHH_c15860).

[Molybdenum cofactor biosynthesis, GTP => molybdenum cofactor (module M00880, complete in this genome)]
(1) GTP => (8S)-3',8-Cyclo-7,8-dihydroguanosine 5'-triphosphate. GTP + S-Adenosyl-L-methionine + Reduced acceptor <=> (8S)-3',8-Cyclo-7,8-dihydroguanosine 5'-triphosphate + 5'-Deoxyadenosine + L-Methionine + Acceptor (R09394, EC 4.1.99.22). Catalysed by GTP 3',8-cyclase: moaA (GHH_c07240).
(2) (8S)-3',8-Cyclo-7,8-dihydroguanosine 5'-triphosphate => Precursor Z. (8S)-3',8-Cyclo-7,8-dihydroguanosine 5'-triphosphate + H2O <=> Precursor Z + Diphosphate (R11372, EC 4.6.1.17). Catalysed by cyclic pyranopterin monophosphate synthase: ydiG (GHH_c02760).
(3) Precursor Z => Molybdopterin. Precursor Z + 2 Thiocarboxy-[sulfur-carrier protein] <=> Molybdopterin + 2 Sulfur-carrier protein (R09395, EC 2.8.1.12). Catalysed by molybdopterin synthase catalytic subunit: moaE (GHH_c07280).
(4) Molybdopterin => Adenylated molybdopterin. ATP + Molybdopterin <=> Diphosphate + Adenylated molybdopterin (R09726, EC 2.7.7.75). Catalysed by molybdopterin adenylyltransferase: moaB (GHH_c28430).
(5) Adenylated molybdopterin => Molybdoenzyme molybdenum cofactor. Adenylated molybdopterin + Molybdate <=> Molybdoenzyme molybdenum cofactor + AMP + H2O (R09735, EC 2.10.1.1). Catalysed by molybdopterin molybdotransferase: moeA (GHH_c07260).

[Adenine ribonucleotide biosynthesis, IMP => ADP,ATP (module M00049, complete in this genome)]
(1) IMP => N6-(1,2-Dicarboxyethyl)-AMP. GTP + IMP + L-Aspartate <=> GDP + Orthophosphate + N6-(1,2-Dicarboxyethyl)-AMP (R01135, EC 6.3.4.4). Catalysed by adenylosuccinate synthase: purA (GHH_c35650).
(2) N6-(1,2-Dicarboxyethyl)-AMP => AMP. N6-(1,2-Dicarboxyethyl)-AMP <=> Fumarate + AMP (R01083, EC 4.3.2.2). Catalysed by adenylosuccinate lyase: purB (GHH_c02990).
(3) AMP => ADP. ATP + AMP <=> 2 ADP (R00127, EC 2.7.4.3). Catalysed by adenylate kinase: adk (GHH_c01500).
(4) ADP => ATP. ATP + NDP <=> ADP + Nucleoside triphosphate (R00331, EC 2.7.4.6). Catalysed by nucleoside-diphosphate kinase: ndk.

[Lipoic acid biosynthesis, animals and bacteria, octanoyl-ACP => dihydrolipoyl-H => dihydrolipoyl-E2 (module M00883, complete in this genome)]
(1) Octanoyl-[acp] => [Glycine cleavage system H]-N6-octanoyl-L-lysine. Octanoyl-[acp] + Glycine cleavage system H <=> [Glycine cleavage system H]-N6-octanoyl-L-lysine + Acyl-carrier protein (R12428, EC 2.3.1.181). Catalysed by lipoyl(octanoyl) transferase: lipM (GHH_c24970).
(2) [Glycine cleavage system H]-N6-octanoyl-L-lysine => Dihydrolipoylprotein. [Glycine cleavage system H]-N6-octanoyl-L-lysine + [Fe-S] cluster scaffold protein carrying a [4Fe-4S]2+ cluster + 2 S-Adenosyl-L-methionine + 2 Reduced [2Fe-2S] ferredoxin + 8 H+ <=> Dihydrolipoylprotein + [Fe-S] cluster scaffold protein + 2 Hydrogen sulfide + 4 Fe2+ + 2 L-Methionine + 2 5'-Deoxyadenosine + 2 Oxidized [2Fe-2S] ferredoxin (R12424, EC 2.8.1.8). Catalysed by lipoyl synthase: lipA (GHH_c30520).
(3) Dihydrolipoylprotein => Enzyme N6-(dihydrolipoyl)lysine. Dihydrolipoylprotein + Lipoyl-carrier protein E2 <=> Glycine cleavage system H + Enzyme N6-(dihydrolipoyl)lysine (R12432, EC 2.3.1.204). Catalysed by lipoyl-[GcvH]:protein N-lipoyltransferase: GHH_c35100.

[Cobalamin biosynthesis, anaerobic, uroporphyrinogen III => sirohydrochlorin => cobyrinate a,c-diamide (module M00924, partly present)]
(1) Uroporphyrinogen III => Precorrin 2. Reaction R03194 (cysG, cobA), as in step 6 of module M00846.
(2) Precorrin 2 => Sirohydrochlorin. Reaction R03947 (GHH_c04220), as in step 7 of module M00846.
(3) Sirohydrochlorin => Cobalt-sirohydrochlorin. Sirohydrochlorin + Cobalt ion <=> Cobalt-sirohydrochlorin + 2 H+ (R05807, EC 4.99.1.3). Catalysed by sirohydrochlorin cobaltochelatase: cbiX (GHH_c18470).
(4) Cobalt-sirohydrochlorin => Cobalt-factor III. Cobalt-sirohydrochlorin + S-Adenosyl-L-methionine <=> Cobalt-factor III + S-Adenosyl-L-homocysteine (R05808, EC 2.1.1.151). Catalysed by precorrin-2/cobalt-factor-2 C20-methyltransferase: cbiL (GHH_c18420).
(5) Cobalt-factor III => Cobalt-precorrin 4. S-Adenosyl-L-methionine + Cobalt-factor III + Reduced acceptor <=> S-Adenosyl-L-homocysteine + Cobalt-precorrin 4 + Acceptor (R11580, EC 2.1.1.272). Catalysed by cobalt-factor III methyltransferase: cbiH (GHH_c18480).
(6) Cobalt-precorrin 4 => Cobalt-precorrin 5A. Cobalt-precorrin 4 + S-Adenosyl-L-methionine <=> Cobalt-precorrin 5A + S-Adenosyl-L-homocysteine (R05810, EC 2.1.1.271). Catalysed by precorrin-4/cobalt-precorrin-4 C11-methyltransferase: cbiF (GHH_c18410).
(7) Cobalt-precorrin 5A => Cobalt-precorrin 5B. Cobalt-precorrin 5A + H2O <=> Cobalt-precorrin 5B + Acetaldehyde (R07772, EC 3.7.1.12). Catalysed by cobalt-precorrin 5A hydrolase: GHH_c18400.
(8) Cobalt-precorrin 5B => Cobalt-precorrin 6. Cobalt-precorrin 5B + S-Adenosyl-L-methionine <=> Cobalt-precorrin 6 + S-Adenosyl-L-homocysteine (R07773, EC 2.1.1.195). Catalysed by cobalt-precorrin-5B (C1)-methyltransferase: cbiD (GHH_c18440).
